AGORA2 Clostridium botulinum B str Eklund 17B: Selenoamino acid metabolism
Organism: Clostridium botulinum B str Eklund 17B
5 reactions and 6 genes.

1. Cystathionine Gamma-Lyase (HMR_7137), EC 4.4.1.1
   Water + selenomethionine <-> 2-Oxobutanoate + Methaneselenol + Ammonium  (cytosol)
   Genes: 508765.6.3225.peg

2. Se-Adenosylselenohomocysteine Hydrolase (SEAHCYSHYD), EC 3.3.1.1
   Water + Se-Adenosylselenohomocysteine -> Adenosine + Selenohomocysteine  (cytosol)
   Genes: WP_012423149.1 or CB17B_RS10380

3. Selanocystathionine Beta-Synthase (SELCYSTS), EC 4.2.1.22
   Selenohomocysteine + L-serine -> Water + Selenocystathionine  (cytosol)
   Genes: CB17B_RS15895

4. Selenate Adenylyltransferase (SELADT), EC 2.7.7.4
   ATP + proton + selenate -> Adenylylselenate + Diphosphate  (cytosol)
   Genes: WP_012424417.1

5. Selenophosphate Synthase (SELNPS), EC 2.7.9.3
   ATP + Water + Selenide -> AMP + hydrogenphosphate + Selenophosphate  (cytosol)
   Genes: CB17B_RS03155